Histidine metabolism in an organism or community that the file does not name
Subsystem of M_barkeri_iAF692 (ankueken/network_reduction_by_balanced_complexes), a genome-scale metabolic model of an organism or community that the file does not name. It holds 9 reactions.
The model file names no subsystems; reactions are grouped by the subsystem or pathway that their identifiers have in BiGG, VMH, KEGG or MetaCyc, so a group may be only a fragment of its pathway.

reaction | equation | compartment | EC | gene rule | PMID
Imidazole-glycerol-3-phosphate synthase | L-Glutamine + 5-[(5-phospho-1-deoxyribulos-1-ylamino)methylideneamino]-1-(5-phosphoribosyl)imidazole-4-carboxamide -> 5-Amino-1-(5-Phospho-D-ribosyl)imidazole-4-carboxamide + D-erythro-1-(Imidazol-4-yl)glycerol 3-phosphate + L-Glutamate + H+ | cytosol | 2.4.2.-, 4.1.3.-, 4.3.2. | - | -
Imidazoleglycerol-phosphate dehydratase | D-erythro-1-(Imidazol-4-yl)glycerol 3-phosphate -> H2O + 3-(Imidazol-4-yl)-2-oxopropyl phosphate | cytosol | 4.2.1.19 | - | -
Histidinol-phosphate transaminase | L-Glutamate + 3-(Imidazol-4-yl)-2-oxopropyl phosphate -> 2-Oxoglutarate + L-Histidinol phosphate | cytosol | 2.6.1.9 | - | -
Histidinol-phosphatase | H2O + L-Histidinol phosphate -> L-Histidinol + Phosphate | cytosol | 3.1.3.15 | - | -
Histidinol dehydrogenase | H2O + L-Histidinol + 2 NAD+ -> 3 H+ + L-Histidine + 2 NADH | cytosol | 1.1.1.23 | - | -
ATP phosphoribosyltransferase | ATP C10H12N5O13P3 + 5-Phospho-alpha-D-ribose 1-diphosphate -> Diphosphate + 1-(5-Phosphoribosyl)-ATP | cytosol | 2.4.2.17 | - | -
Phosphoribosyl-ATP pyrophosphatase | H2O + 1-(5-Phosphoribosyl)-ATP -> H+ + Diphosphate + 1-(5-Phosphoribosyl)-AMP | cytosol | 3.6.1.31 | - | -
Phosphoribosylpyrophosphate synthetase | ATP C10H12N5O13P3 + Alpha-D-Ribose 5-phosphate -> AMP C10H12N5O7P + H+ + 5-Phospho-alpha-D-ribose 1-diphosphate | cytosol | 2.7.6.1 | - | -
Phosphoribosylpyrophosphate synthetase | AMP C10H12N5O7P + H+ + 5-Phospho-alpha-D-ribose 1-diphosphate -> ATP C10H12N5O13P3 + Alpha-D-Ribose 5-phosphate | cytosol | 2.7.6.1 | - | -